Fatty acid oxidation in Homo sapiens (part 3 of 3)
Subsystem of blankName (saracardoso/Metabolic_Models), a genome-scale metabolic model of Homo sapiens. It holds 455 reactions and 65 genes.

307. RE3120R (MAR03404), EC 1.2.1.48
   (5Z,8Z,11Z,14Z,17Z)-eicosapentaenoyl-CoA + H+ + malonyl-CoA => CO2 + CoA + 3-oxo-docosa-7,10,13,16,19-all-cis-pentaenoyl-CoA  (endoplasmic reticulum)
   Genes: ELOVL5 or ELOVL1 or ELOVL6 or ELOVL2
   Evidence: PMID 10970790

308. RE3121R (MAR03405), EC 6.2.1.24
   H+ + NADPH + 3-oxo-docosa-7,10,13,16,19-all-cis-pentaenoyl-CoA <=> NADP+ + 3(S)-hydroxy-docosa-7,10,13,16,19-all-cis-pentaenoyl-CoA  (endoplasmic reticulum)
   Genes: ELOVL1
   Evidence: PMID 10970790

309. RE3122R (MAR03410), EC 1.2.1.48
   3(S)-hydroxy-docosa-7,10,13,16,19-all-cis-pentaenoyl-CoA <=> H2O + 2-trans-7,10,13,16,19-all-cis-docosahexaenoyl-CoA  (endoplasmic reticulum)
   Genes: ELOVL1
   Evidence: PMID 10970790

310. RE3119R (MAR03403), EC 1.14.11.18
   H+ + NADPH + 2-trans-7,10,13,16,19-all-cis-docosahexaenoyl-CoA <=> (7Z,10Z,13Z,16Z,19Z)-docosapentaenoyl-CoA + NADP+  (endoplasmic reticulum)
   Genes: ELOVL1
   Evidence: PMID 10970790

311. RE3147C (MAR03437)
   (4Z,7Z,10Z,13Z,16Z,19Z)-docosahexaenoyl-CoA + 3 H+ + NADPH => (7Z,10Z,13Z,16Z)-docosatetraenoyl-CoA + NADP+  (cytosol)
   Evidence: PMID 10970790 Closed in the default model.

312. RE3148C (MAR03439)
   (7Z,10Z,13Z,16Z)-docosatetraenoyl-CoA + malonyl-CoA => 3-oxo-tetracosa-9,12,15,18,21-all-cis-pentaenoyl-CoA + CO2 + CoA + H+  (cytosol)
   Genes: ELOVL5 or ELOVL4 or ELOVL6 or ELOVL2
   Evidence: PMID 10970790

313. RE3147R (MAR03438)
   (4Z,7Z,10Z,13Z,16Z,19Z)-docosahexaenoyl-CoA + 3 H+ + NADPH <=> (7Z,10Z,13Z,16Z)-docosatetraenoyl-CoA + NADP+  (endoplasmic reticulum)
   Genes: ELOVL1
   Evidence: PMID 10970790

314. RE3161R (MAR03485)
   H+ + linoleoyl-CoA + malonyl-CoA => CO2 + CoA + 3-oxoeicosa-cis,cis-11,14-dienoyl-CoA  (endoplasmic reticulum)
   Genes: ELOVL5 or ELOVL1 or ELOVL6 or ELOVL2
   Evidence: PMID 10970790

315. RE3162R (MAR03487)
   H+ + NADPH + 3-oxoeicosa-cis,cis-11,14-dienoyl-CoA <=> NADP+ + (3S)-hydroxy-eicosa-cis,cis-11,14-dienoyl-CoA  (endoplasmic reticulum)
   Genes: ELOVL1
   Evidence: PMID 10970790

316. RE3163R (MAR03490)
   (3S)-hydroxy-eicosa-cis,cis-11,14-dienoyl-CoA <=> H2O + trans,cis,cis-2,11,14-eicosatrienoyl-CoA  (endoplasmic reticulum)
   Genes: ELOVL1
   Evidence: PMID 10970790

317. RE3164R (MAR03492)
   H+ + NADPH + trans,cis,cis-2,11,14-eicosatrienoyl-CoA <=> (11Z,14Z)-eicosadienoyl-CoA + NADP+  (endoplasmic reticulum)
   Genes: ELOVL1
   Evidence: PMID 10970790

318. RE3165R (MAR03494)
   dihomo-gamma-linolenoyl-CoA + H+ + malonyl-CoA => CO2 + CoA + 3-oxo-docosa-cis,cis,cis-10,13,16-trienoyl-CoA  (endoplasmic reticulum)
   Genes: ELOVL5 or ELOVL1 or ELOVL6 or ELOVL2
   Evidence: PMID 10970790

319. RE3166R (MAR03495), EC 6.2.1.3
   H+ + NADPH + 3-oxo-docosa-cis,cis,cis-10,13,16-trienoyl-CoA <=> NADP+ + 3(S)-hydroxy-10,13,16-all-cis-docosatrienoyl-CoA  (endoplasmic reticulum)
   Genes: ELOVL1
   Evidence: PMID 10970790

320. RE3167R (MAR03496), EC 1.3.1.70
   3(S)-hydroxy-10,13,16-all-cis-docosatrienoyl-CoA <=> H2O + trans,cis,cis,cis-2,10,13,16-docosatetraenoyl-CoA  (endoplasmic reticulum)
   Genes: ELOVL1
   Evidence: PMID 10970790

321. RE3168R (MAR03497), EC 2.3.1.16
   H+ + NADPH + trans,cis,cis,cis-2,10,13,16-docosatetraenoyl-CoA <=> 10,13,16-docosatrienoyl-CoA + NADP+  (endoplasmic reticulum)
   Genes: ELOVL1
   Evidence: PMID 10970790

322. Transport of 2-Methylcrotonoyl Coenzyme A into Cytosol (MAR04438)
   tiglyl-CoA [mitochondria] <=> tiglyl-CoA [cytosol]
   Genes: DBI
   Evidence: PMID 20511713, 11859412, 16908521, 8001684

323. Transport of (R)-3-Hydroxybutanoyl Coenzyme A into Cytosol (MAR04439)
   (R)-3-hydroxybutanoyl-CoA [mitochondria] <=> (R)-3-hydroxybutanoyl-CoA [cytosol]
   Genes: DBI
   Evidence: PMID 20511713, 11859412, 16908521, 8001684

324. Transport of Decenoyl Carnitine into Extra Cellular Space (MAR04463)
   Decenoyl Carnitine [cytosol] => Decenoyl Carnitine [extracellular]
   Evidence: PMID 19720082 Closed in the default model.

325. Transport of Butyryl Carnitine into the Extra Cellular Space (MAR04659), EC 1.1.1.62
   O-butanoylcarnitine [cytosol] => O-butanoylcarnitine [extracellular]
   Evidence: PMID 19720082 Closed in the default model.

326. Transport of Octenoyl Carnitine into the Extra Cellular Space (MAR04751)
   Octenoyl Carnitine [cytosol] => Octenoyl Carnitine [extracellular]
   Evidence: PMID 12828998 Closed in the default model.

327. Transport of Octanoyl Carnitine into the Extra Cellular Space (MAR04753)
   L-octanoylcarnitine [cytosol] => L-octanoylcarnitine [extracellular]
   Evidence: PMID 19720082 Closed in the default model.

328. Transport of Decanoate (N-C10:0) into the E.R. by Diffusion (MAR04783)
   decanoic acid [cytosol] <=> decanoic acid [endoplasmic reticulum]
   Evidence: PMID 20086080, 16829065, 19801636, 10446294

329. Fatty Acid Omega Oxidation (Mc10->W-Ohmc10), Endoplasmatic Reticulum (MAR06348)
   H+ + NADPH + O2 + decanoic acid => H2O + NADP+ + W-Hydroxydecanoicacid  (endoplasmic reticulum)
   Genes: CYP4F2 and CYP4F3

330. Transport of W-Hydroxydecanoic Acid by Diffusion (MAR06724)
   W-Hydroxydecanoicacid [endoplasmic reticulum] <=> W-Hydroxydecanoicacid [cytosol]
   Evidence: PMID 10331655, 11478366

331. Fatty Acid Omega Oxidation (W-Ohmc10->Dc10) (MAR06376)
   H2O + 2 NAD+ + W-Hydroxydecanoicacid => 3 H+ + 2 NADH + Sebacicacid  (cytosol)
   Genes: ALDH3A2 and ADH5

332. Activation of Sebacic Acidd (MAR06804)
   ATP + CoA + Sebacicacid => AMP + PPi + Sebacoyl Coenzyme A  (cytosol)
   Evidence: PMID 16103133 Closed in the default model.

333. Transport of Sebacic Acid into Cytosol (Diffusion) (MAR06805)
   Sebacicacid [peroxisome] <=> Sebacicacid [cytosol]
   Evidence: PMID 20086080, 16829065, 19801636, 10446294

334. Transport of Dodecenoyl Carnitine into Extra Cellular Space (MAR04798)
   Dodecenoyl Carnitine [cytosol] => Dodecenoyl Carnitine [extracellular]
   Evidence: PMID 20026021 Closed in the default model.

335. Transport of Decadienoyl Carnitine into the Extra Cellular Space (MAR04801)
   Decadienoyl Carnitine [cytosol] => Decadienoyl Carnitine [extracellular]
   Evidence: PMID 21215187 Closed in the default model.

336. Absorption Or Uptake of 13-Docosenoic Acid into Cells (MAR04805)
   ATP [cytosol] + cis-erucic acid [extracellular] + CoA [cytosol] => AMP [cytosol] + PPi [cytosol] + 13-Docosenoyl Coenzyme A [cytosol]
   Genes: SLC27A5 or SLC27A6 or SLC27A1 or SLC27A2 or SLC27A3 or SLC27A4
   Evidence: PMID 16868315, 17901542, 16357361, 17495600

337. Transport of Docosanoic Acid by Diffusion (MAR04807)
   behenic acid [cytosol] => behenic acid [endoplasmic reticulum]
   Evidence: PMID 10331655, 11478365 Closed in the default model.

338. Fatty Acid Omega Oxidation by Hydroxylases (C22->C22Dc), Endoplasmatic Reticulum (MAR05425)
   behenic acid + 2 H+ + 3 NADPH + 3 O2 => 4 H2O + 3 NADP+ + Docosanedioicacid  (endoplasmic reticulum)
   Genes: CYP4F2 and CYP4F3
   Evidence: PMID 15716582, 19783438 Closed in the default model.

339. Transport of Docosanedioic Acid by Diffusion (MAR04809)
   Docosanedioicacid [endoplasmic reticulum] => Docosanedioicacid [cytosol]
   Evidence: PMID 10331655, 11478366 Closed in the default model.

340. Excretion of Docosanedioic Acid (MAR04813)
   Docosanedioicacid [cytosol] <=> Docosanedioicacid [extracellular]
   Evidence: PMID 15716582

341. Fatty Acid Omega Oxidation (C22->W-Ohc22), Endoplasmatic Reticulum (MAR05427)
   behenic acid + NADPH + O2 => H2O + NADP+ + W-Hydroxydocosanoicacid  (endoplasmic reticulum)
   Genes: CYP4F2 and CYP4F3
   Evidence: PMID 15716582, 19783438

342. Transport of W-Hydroxydocosanoic Acid by Diffusion (MAR06769)
   W-Hydroxydocosanoicacid [endoplasmic reticulum] <=> W-Hydroxydocosanoicacid [cytosol]
   Evidence: PMID 10331655, 11478366

343. Fatty Acid Omega Oxidation (W-Ohc22->C22Dc) (MAR06350)
   H2O + 2 NAD+ + W-Hydroxydocosanoicacid => 2 H+ + 2 NADH + Docosanedioicacid  (cytosol)
   Genes: ALDH3A2 and ADH5
   Evidence: PMID 15716582

344. Fatty Acid Beta Oxidation (C10:1->C8:0), Peroxisomal (MAR04968)
   (2E)-decenoyl-CoA + CoA + H2O + NAD+ => acetyl-CoA + H+ + NADH + octanoyl-CoA  (peroxisome)
   Genes: ACAA1 and EHHADH and HSD17B4
   Evidence: PMID 20558530

345. Fatty Acid Beta Xoidation (C12:1->C10), Peroxisomal (MAR05069)
   (2E)-dodecenoyl-CoA + CoA + H2O + NAD+ => acetyl-CoA + decanoyl-CoA + H+ + NADH  (peroxisome)
   Genes: ACAA1 and EHHADH and HSD17B4
   Evidence: PMID 10709653, 11296696, 11330072, 16766224

346. Fatty Acid Alpha Oxidation (2-Hydroxyphytanoyl Coenzyme A) (NADP), Peroxisomal (MAR05186)
   2-hydroxyphytanoyl-CoA + H2O + NADP+ => formyl-CoA + 2 H+ + NADPH + pristanic acid  (peroxisome)
   Genes: ALDH3A2 and HACL1
   Evidence: PMID 11356164, 8144536

347. Fatty Acid Alpha Oxidation (2-Hydroxyphytanoyl Coenzyme A) (NAD), Peroxisomal (MAR05187)
   2-hydroxyphytanoyl-CoA + H2O + NAD+ => formyl-CoA + 2 H+ + NADH + pristanic acid  (peroxisome)
   Genes: ALDH3A2 and HACL1
   Evidence: PMID 11591435

348. Fatty Acid Omega Oxidation (C16->W-Ohc16), Endoplasmatic Reticulum (MAR05341)
   H+ + NADPH + O2 + palmitate => H2O + NADP+ + 16-hydroxyhexadecanoic acid  (endoplasmic reticulum)
   Genes: CYP4F2 and CYP4F3
   Evidence: PMID 4703570, 9827430, 15060085 Closed in the default model.

349. Transport of W-Hydroxypalmitic Acid by Diffusion (MAR06773)
   16-hydroxyhexadecanoic acid [endoplasmic reticulum] => 16-hydroxyhexadecanoic acid [cytosol]
   Evidence: PMID 10331655, 11478366 Closed in the default model.

350. Fatty Acid Omega Oxidation (W-Ohc16->C16Dc) (MAR06349)
   16-hydroxyhexadecanoic acid + H2O + 2 NAD+ => 3 H+ + 2 NADH + Hexadecanediocacid  (cytosol)
   Genes: ALDH3A2 and ADH5
   Evidence: PMID 15060085, 4062873

351. Transport of Hexadecanedioc Acid by Diffusion (MAR06498)
   Hexadecanediocacid [cytosol] <=> Hexadecanediocacid [endoplasmic reticulum]
   Evidence: PMID 10331655, 11478366

352. Fatty Acid Activation (C16Dc), Endoplasmatic Reticulum (MAR05334)
   ATP + CoA + Hexadecanediocacid => AMP + PPi + Hexadecanedioyl Coenzyme A  (endoplasmic reticulum)
   Genes: ACSL5
   Evidence: PMID 15060085, 4062873

353. Transport of Hexadecanedioyl Coa (MAR06499)
   Hexadecanedioyl Coenzyme A [endoplasmic reticulum] <=> Hexadecanedioyl Coenzyme A [cytosol]
   Genes: DBI
   Evidence: PMID 20511713, 11859412, 16908521, 8001684

354. Transport of Hexadecanedioyl Coa (MAR06502)
   Hexadecanedioyl Coenzyme A [endoplasmic reticulum] => Hexadecanedioyl Coenzyme A [peroxisome]
   Genes: DBI
   Evidence: PMID 20511713, 11859412, 16908521, 8001684

355. Fatty Acid Beta Oxidation (C16Dc->C14Dc), Peroxisomal (MAR05331)
   CoA + H2O + NAD+ + O2 + Hexadecanedioyl Coenzyme A => acetyl-CoA + H+ + H2O2 + NADH + Tetradecanedioyl Coenzyme A  (peroxisome)
   Genes: ACAA1 and EHHADH and HSD17B4 and ACOX1
   Evidence: PMID 15060085, 9827430

356. Fatty Acid Beta Oxidation (C14Dc->C12Dc), Peroxisomal (MAR05182)
   CoA + H2O + NAD+ + O2 + Tetradecanedioyl Coenzyme A => acetyl-CoA + H+ + H2O2 + NADH + Dodecanedioyl Coenzyme A  (peroxisome)
   Genes: ACAA1 and EHHADH and HSD17B4 and ACOX1
   Evidence: PMID 15060085, 9827430, 12651823

357. Thioesterification of Dodecanedioyl Coenzyme A for Release into Cytosol (MAR04509)
   H2O + Dodecanedioyl Coenzyme A => CoA + H+ + Dodecanedioic Acid  (peroxisome)
   Genes: ACOT8
   Evidence: PMID 15007068, 18538142, 16141203

358. Transport of Dodecanedioic Acid by Diffusion (MAR04515)
   Dodecanedioic Acid [peroxisome] <=> Dodecanedioic Acid [cytosol]
   Evidence: PMID 20086080, 16829065, 19801636, 10446294

359. Activation of Dodecanedioic Acid (MAR04511)
   ATP + CoA + Dodecanedioic Acid => AMP + PPi + Dodecanedioyl Coenzyme A  (cytosol)
   Evidence: PMID 16103133 Closed in the default model.

360. Fatty Acid Beta Oxidation (C12Dc->C10Dc), Peroxisomal (MAR05100)
   CoA + H2O + NAD+ + O2 + Dodecanedioyl Coenzyme A => acetyl-CoA + H+ + H2O2 + NADH + Sebacoyl Coenzyme A  (peroxisome)
   Genes: ACAA1 and EHHADH and HSD17B4 and ACOX1
   Evidence: PMID 15060085, 9827430, 20543534

361. Fatty Acid Beta Oxidation (C10Dc->C8Dc) (MAR05026)
   CoA + H2O + NAD+ + O2 + Sebacoyl Coenzyme A => acetyl-CoA + H+ + H2O2 + NADH + Suberyl Coenzyme A  (peroxisome)
   Genes: ACAA1 and EHHADH and HSD17B4 and ACOX1
   Evidence: PMID 15060085, 9827430

362. Fatty Acid Beta Oxidation (C8Dc->C6Dc), Peroxisomal (MAR06345)
   CoA + H2O + NAD+ + O2 + Suberyl Coenzyme A => acetyl-CoA + H+ + H2O2 + NADH + Adipoyl Coenzyme A  (peroxisome)
   Genes: ACAA1 and EHHADH and HSD17B4 and ACOX1
   Evidence: PMID 15060085, 9827430

363. Production of Adipoyl Carnitine (MAR04445)
   L-carnitine + Adipoyl Coenzyme A <=> CoA + Adipoyl Carnitine  (peroxisome)
   Genes: CROT
   Evidence: PMID 15060085, 18264800, 20560540

364. Thioesterification of Adipoyl Coenzyme A for Release into Cytosol (MAR04447)
   H2O + Adipoyl Coenzyme A => CoA + H+ + Adipic Acid  (peroxisome)
   Genes: ACOT8
   Evidence: PMID 15007068, 18538142, 16141203

365. Transport into Cytosol (Diffusion) (MAR04443)
   Adipic Acid [peroxisome] <=> Adipic Acid [cytosol]
   Evidence: PMID 20086080, 16829065, 19801636, 10446294

366. Activation of Adipic Acid for Formation of Adipoyl Carnitine (MAR04441)
   ATP + CoA + Adipic Acid => AMP + PPi + Adipoyl Coenzyme A  (cytosol)
   Evidence: PMID 16103133 Closed in the default model.

367. Fatty Acid Beta Oxidation (C6Dc->C4Dc), Peroxisomal (MAR06285)
   CoA + H2O + NAD+ + O2 + Adipoyl Coenzyme A => acetyl-CoA + H+ + H2O2 + NADH + succinyl-CoA  (peroxisome)
   Genes: ACAA1 and EHHADH and HSD17B4 and ACOX1
   Evidence: PMID 15060085, 9827430

368. Production of Succinyl Carnitine (MAR06847)
   L-carnitine + succinyl-CoA <=> CoA + Succinyl Carnitine  (peroxisome)
   Genes: CROT
   Evidence: PMID 15060085, 18264800, 20560540

369. Thioesterification of Succinyl Coenzyme A for Release into Cytosol (MAR06852)
   H2O + succinyl-CoA => CoA + H+ + succinate  (peroxisome)
   Genes: ACOT8 or ACOT4
   Evidence: PMID 15007068, 18538142, 16141203

370. Formation of 3-Hydroxy-Adipoyl Coa (MAR11529), EC 1.3.3.6, 4.2.1.17
   H2O + O2 + Adipoyl Coenzyme A => H2O2 + 3-Hydroxy-Adipoyl Coenzyme A  (peroxisome)
   Genes: (EHHADH and ACOX1) or (ECH1 and ACOX1)
   Evidence: PMID 2739576

371. Formation of 3-Hydroxy-Adipate (MAR11530)
   H2O + 3-Hydroxy-Adipoyl Coenzyme A => CoA + H+ + 3-Hydroxy-Adipate  (peroxisome)
   Evidence: PMID 2739576

372. Thioesterification of Suberyl Coenzyme A for Release into Cytosol (MAR06777)
   H2O + Suberyl Coenzyme A => CoA + H+ + Suberic Acid  (peroxisome)
   Genes: ACOT8
   Evidence: PMID 15007068, 18538142, 16141203

373. Transport of Suberic Acid into Cytosol (Diffusion) (MAR06821)
   Suberic Acid [peroxisome] <=> Suberic Acid [cytosol]
   Evidence: PMID 20086080, 16829065, 19801636, 10446294

374. Activation of Suberic Acid for Formation of Suberyl Carnitine (MAR06833)
   ATP + CoA + Suberic Acid => AMP + PPi + Suberyl Coenzyme A  (cytosol)
   Evidence: PMID 16103133 Closed in the default model.

375. Production of Suberyl Carnitine (MAR06832)
   L-carnitine + Suberyl Coenzyme A <=> CoA + Suberyl Carnitine  (peroxisome)
   Genes: CROT
   Evidence: PMID 15060085, 18264800, 20560540

376. Formation of 3-Hydoxy-Suberyl Coa (MAR11539), EC 1.3.3.6, 4.2.1.17
   H2O + O2 + Suberyl Coenzyme A => H2O2 + 3-Hydoxy-Suberyl Coenzyme A  (peroxisome)
   Genes: (EHHADH and ACOX1) or (ECH1 and ACOX1)

377. Formation of 3-Hydoxy-Suberic Acid (MAR11540)
   H2O + 3-Hydoxy-Suberyl Coenzyme A => CoA + H+ + 3-Hydoxy-Suberic Acid  (peroxisome)

378. Production of Sebacoyl Carnitine (MAR06809)
   L-carnitine + Sebacoyl Coenzyme A <=> CoA + Sebacoyl Carnitine  (peroxisome)
   Genes: CROT
   Evidence: PMID 15060085, 18264800, 20560540

379. Thioesterification of Sebacoylcoa for Release into Cytosol (MAR06810)
   H2O + Sebacoyl Coenzyme A => CoA + H+ + Sebacicacid  (peroxisome)
   Genes: ACOT8
   Evidence: PMID 15007068, 18538142, 16141203

380. Formation of 3-Hydroxy-Sebacoyl Coa (MAR11534), EC 1.3.3.6, 4.2.1.17
   H2O + O2 + Sebacoyl Coenzyme A => H2O2 + 3-Hydroxy-Sebacoyl Coenzyme A  (peroxisome)
   Genes: (EHHADH and ACOX1) or (ECH1 and ACOX1)
   Evidence: PMID 8295400, 14708889, 1444166

381. Formation of 3-Hydroxy-Sebacic Acid (MAR11535)
   H2O + 3-Hydroxy-Sebacoyl Coenzyme A => CoA + H+ + 3-Hydroxy-Sebacic Acid  (peroxisome)
   Evidence: PMID 8295400, 14708889, 1444166

382. Production of Dodecanedioyl Carnitine (MAR05106)
   L-carnitine + Dodecanedioyl Coenzyme A <=> CoA + Dodecanedioyl Carnitine  (peroxisome)
   Genes: CROT
   Evidence: PMID 15060085, 18264800, 20560540

383. Fatty Acid Beta Oxidation (C17->C15), Mitochondrial (MAR05343)
   CoA + FAD + H2O + heptadecanoyl-CoA + NAD+ => acetyl-CoA + FADH2 + H+ + NADH + pentadecanoyl-CoA  (mitochondria)
   Genes: ACADVL and HADHA and HADHB
   Evidence: PMID 18391478

384. Beta Oxidation of Long Chain Fatty Acid (Odd Chain) (MAR00755), EC 1.3.99.3
   6 CoA + 6 FAD + 6 H2O + 6 NAD+ + pentadecanoyl-CoA => 6 acetyl-CoA + 6 FADH2 + 6 H+ + 6 NADH + propanoyl-CoA  (mitochondria)
   Genes: ACADM or ACADS
   Evidence: PMID 2565344

385. Fatty Acid Beta Oxidation (C15->C13), Mitochondrial (MAR05185)
   CoA + FAD + H2O + NAD+ + pentadecanoyl-CoA => acetyl-CoA + FADH2 + H+ + NADH + Tridecanoyl Coenzyme A  (mitochondria)
   Genes: ACADVL and HADHA and HADHB
   Evidence: PMID 18391478

386. Fatty Acid Beta Oxidation (C13->C11), Mitochondrial (MAR05110)
   CoA + FAD + H2O + NAD+ + Tridecanoyl Coenzyme A => acetyl-CoA + FADH2 + H+ + NADH + Undecanoyl Coenzyme A  (mitochondria)
   Genes: ACADVL and HADHA and HADHB
   Evidence: PMID 18391478

387. Fatty Acid Beta Oxidation (C11->C9), Mitochondrial (MAR05030)
   CoA + FAD + H2O + NAD+ + Undecanoyl Coenzyme A => acetyl-CoA + FADH2 + H+ + NADH + Nonanoyl Coenzyme A  (mitochondria)
   Genes: ACADM and ECHS1 and HADH and ACAA2
   Evidence: PMID 18391478

388. Fatty Acid Beta Oxidation (C9->C7), Mitochondrial (MAR06347)
   CoA + FAD + H2O + NAD+ + Nonanoyl Coenzyme A => acetyl-CoA + FADH2 + H+ + NADH + Heptanoyl Coenzyme A  (mitochondria)
   Genes: ACADM and ECHS1 and HADH and ACAA2
   Evidence: PMID 18391478

389. Fatty Acid Beta Oxidation (C7->C5), Mitochondrial (MAR06319)
   CoA + FAD + H2O + NAD+ + Heptanoyl Coenzyme A => acetyl-CoA + FADH2 + H+ + NADH + Pentanoyl Coenzyme A  (mitochondria)
   Genes: ACADM and ECHS1 and HADH and ACAA2
   Evidence: PMID 18391478

390. Fatty Acid Beta Oxidation (C5->C3), Mitochondrial (MAR05988)
   CoA + FAD + H2O + NAD+ + Pentanoyl Coenzyme A => acetyl-CoA + FADH2 + H+ + NADH + propanoyl-CoA  (mitochondria)
   Genes: ACADS and ECHS1 and HADH and ACAA2
   Evidence: PMID 10200137

391. Fatty Acid Beta Oxidation (C18:2->C16:2), Mitochondrial (MAR05356)
   CoA + FAD + H2O + linoleoyl-CoA + NAD+ => acetyl-CoA + FADH2 + H+ + NADH + 7,10-Hexadecadienoyl Coenzyme A  (mitochondria)
   Genes: ACADVL and HADHA and HADHB

392. Fatty Acid Beta Oxidation (C16:2->C14:2), Mitochondrial (MAR05191)
   CoA + FAD + H2O + NAD+ + 7,10-Hexadecadienoyl Coenzyme A => acetyl-CoA + FADH2 + H+ + NADH + 5,8-Tetradecadienoyl Coenzyme A  (mitochondria)
   Genes: ACADVL and HADHA and HADHB
   Evidence: PMID 20195903, 20490924, 17143551

393. Fatty Acid Beta Oxidation (C18:2->C18:2Oh), Mitochondrial (MAR05357)
   FAD + H2O + linoleoyl-CoA => FADH2 + 3-Hydroxyoctadecadienoyl Coenzyme A  (mitochondria)
   Genes: ACADVL and HADHA
   Evidence: PMID 9510849

394. Transport of 3-Hydroxyoctadecadienoyl Coenzyme A from Mitochondria into Cytosol (MAR06688)
   3-Hydroxyoctadecadienoyl Coenzyme A [mitochondria] <=> 3-Hydroxyoctadecadienoyl Coenzyme A [cytosol]
   Genes: DBI
   Evidence: PMID 20511713, 11859412, 16908521, 8001684

395. Fatty Acid Beta Oxidation (C22:5->C22:6), Mitochondrial (MAR05380)
   (4Z,7Z,10Z,13Z,16Z)-docosapentaenoyl-CoA + FAD => FADH2 + 2,4,7,10,13,16-Docosahexenoyl Coenzyme A  (mitochondria)
   Genes: ACADVL
   Evidence: PMID 17374501

396. Fatty Acid Beta Oxidation (C22:6->C22:5), Mitochondrial (MAR05404)
   H+ + NADPH + 2,4,7,10,13,16-Docosahexenoyl Coenzyme A => NADP+ + 3,7,10,13,16-Docosapentenoyl Coenzyme A  (mitochondria)
   Genes: DECR1
   Evidence: PMID 7818482

397. Isomerization (C22:5), Mitochondrial (MAR05383)
   3,7,10,13,16-Docosapentenoyl Coenzyme A => 2,7,10,13,16-Docosapentenoyl Coenzyme A  (mitochondria)
   Genes: ECI1
   Evidence: PMID 15351645

398. Fatty Acid Beta Oxidation (C22:5->C20:4), Mitochondrial (MAR05378)
   CoA + H2O + NAD+ + 2,7,10,13,16-Docosapentenoyl Coenzyme A => acetyl-CoA + H+ + NADH + 5,8,11,14-Eicosatetraenoyl Coenzyme A  (mitochondria)
   Genes: HADHA and HADHB
   Evidence: PMID 20195903, 20490924, 17143551

399. Fatty Acid Beta Oxidation (C20:4->C18:4), Mitochondrial (MAR05373)
   CoA + FAD + H2O + NAD+ + 5,8,11,14-Eicosatetraenoyl Coenzyme A => acetyl-CoA + FADH2 + H+ + NADH + 3,6,9,12-Octadecatetraenoyl Coenzyme A  (mitochondria)
   Genes: ACADVL and HADHA and HADHB
   Evidence: PMID 20195903, 20490924, 17143551

400. Isomerization of (C18:4), Mitochondrial (MAR05367)
   3,6,9,12-Octadecatetraenoyl Coenzyme A => 2,6,9,12-Octadecatetraenoyl Coenzyme A  (mitochondria)
   Genes: ECI1
   Evidence: PMID 15351645

401. Fatty Acid Beta Oxidation (C18:4->C16:3), Mitochondrial (MAR05360)
   CoA + H2O + NAD+ + 2,6,9,12-Octadecatetraenoyl Coenzyme A => acetyl-CoA + H+ + NADH + 4,7,10-Hexadecatrienoyl Coenzyme A  (mitochondria)
   Genes: HADHA and HADHB
   Evidence: PMID 20195903, 20490924, 17143551

402. Fatty Acid Beta Oxidation (C22:6->C22:7), Mitochondrial (MAR05408)
   (4Z,7Z,10Z,13Z,16Z,19Z)-docosahexaenoyl-CoA + FAD => FADH2 + 2,4,7,10,13,16,19-Docosaheptenoyl Coenzyme A  (mitochondria)
   Genes: ACADVL
   Evidence: PMID 17374501

403. Fatty Acid Beta Oxidation (C22:7->C22:6), Mitochondrial (MAR05412)
   H+ + NADPH + 2,4,7,10,13,16,19-Docosaheptenoyl Coenzyme A => NADP+ + 3,7,10,13,16,19-Docosahexenoyl Coenzyme A  (mitochondria)
   Genes: DECR1
   Evidence: PMID 7818482

404. Isomerization (C22:6), Mitochondrial (MAR05410)
   3,7,10,13,16,19-Docosahexenoyl Coenzyme A => 2,7,10,13,16,19-Docosahexenoyl Coenzyme A  (mitochondria)
   Genes: ECI1
   Evidence: PMID 15351645

405. Fatty Acid Beta Oxidation (C22:6->C20:5), Mitochondrial (MAR05403)
   CoA + H2O + NAD+ + 2,7,10,13,16,19-Docosahexenoyl Coenzyme A => acetyl-CoA + H+ + NADH + 5,8,11,14,17-Eicosapentenoyl Coenzyme A  (mitochondria)
   Genes: ACADVL and HADHA and HADHB
   Evidence: PMID 20195903, 20490924, 17143551

406. Fatty Acid Beta Oxidation (C20:5->C18:5), Mitochondrial (MAR05376)
   CoA + FAD + H2O + NAD+ + 5,8,11,14,17-Eicosapentenoyl Coenzyme A => acetyl-CoA + FADH2 + H+ + NADH + 3,6,9,12,15-Octadecapentenoyl Coenzyme A  (mitochondria)
   Genes: ACADVL and HADHA and HADHB
   Evidence: PMID 20195903, 20490924, 17143551

407. Isomerization (C18:5), Mitochondrial (MAR05370)
   3,6,9,12,15-Octadecapentenoyl Coenzyme A => 2,6,9,12,15-Octadecapentenoyl Coenzyme A  (mitochondria)
   Genes: ECI1
   Evidence: PMID 15351645

408. Fatty Acid Beta Oxidation (C18:5->C16:4), Mitochondrial (MAR05369)
   CoA + H2O + NAD+ + 2,6,9,12,15-Octadecapentenoyl Coenzyme A => acetyl-CoA + H+ + NADH + 4,7,10,13-Hexadecatetraenoyl Coenzyme A  (mitochondria)
   Genes: ACADVL and HADHA and HADHB
   Evidence: PMID 20195903, 20490924, 17143551

409. Hydrolysis of 5, 8, 11, 14, 17-Eicosapentenoylcoa to 5, 8, 11, 14, 17-Eicosapentenoic Acid (MAR11752), EC 3.1.2.2
   H2O + 5,8,11,14,17-Eicosapentenoyl Coenzyme A => CoA + H+ + 5,8,11,14,17-Eicosapentenoic Acid  (mitochondria)
   Genes: ACOT7 or ACOT8 or ACOT13 or ACOT2
   Evidence: PMID 11755680

410. Fatty Acid Beta Oxidation (C24:1->C22:1), Peroxisomal (MAR05428)
   (15Z)-tetracosenoyl-CoA + CoA + H2O + NAD+ + O2 => acetyl-CoA + H+ + H2O2 + NADH + 13-Docosenoyl Coenzyme A  (peroxisome)
   Genes: ACAA1 and EHHADH and HSD17B4 and ACOX1
   Evidence: PMID 20626744

411. Fatty Acid Beta Oxidation (C22:1->C20:1), Peroxisomal (MAR05377)
   CoA + H2O + NAD+ + O2 + 13-Docosenoyl Coenzyme A => acetyl-CoA + H+ + H2O2 + NADH + 11-Eicosenoyl Coenzyme A  (peroxisome)
   Genes: ACAA1 and EHHADH and HSD17B4 and ACOX1
   Evidence: PMID 20626744

412. Fatty Acid Beta Xoidation (C20:1->C18:1), Peroxisomal (MAR05372)
   CoA + H2O + NAD+ + O2 + 11-Eicosenoyl Coenzyme A => acetyl-CoA + H+ + H2O2 + NADH + 9-Octadecenoyl Coenzyme A  (peroxisome)
   Genes: ACAA1 and EHHADH and HSD17B4 and ACOX1
   Evidence: PMID 20626744, 3821403

413. Fatty Acid Beta Xoidation (C18:1->C16:1), Peroxisomal (MAR05350)
   CoA + H2O + NAD+ + O2 + 9-Octadecenoyl Coenzyme A => acetyl-CoA + H+ + H2O2 + NADH + 7-Hexadecenoyl Coenzyme A  (peroxisome)
   Genes: ACAA1 and EHHADH and HSD17B4 and ACOX1
   Evidence: PMID 10709653, 11296696, 11330072, 16766224, 3821403

414. Fatty Acid Beta Xoidation (C16:1->C14:1), Peroxisomal (MAR05189)
   CoA + H2O + NAD+ + O2 + 7-Hexadecenoyl Coenzyme A => acetyl-CoA + H+ + H2O2 + NADH + 5-Tetradecenoyl Coenzyme A  (peroxisome)
   Genes: ACAA1 and EHHADH and HSD17B4 and ACOX1
   Evidence: PMID 10709653, 11296696, 11330072, 16766224

415. Fatty Acid Beta Xoidation (C14:1->C12:1), Peroxisomal (MAR05119)
   CoA + H2O + NAD+ + O2 + 5-Tetradecenoyl Coenzyme A => (3Z)-dodecenoyl-CoA + acetyl-CoA + H+ + H2O2 + NADH  (peroxisome)
   Genes: ACAA1 and EHHADH and HSD17B4 and ACOX1
   Evidence: PMID 10709653, 11296696, 11330072, 16766224

416. Fatty Acid Beta Oxidation (C5->C5Oh), Mitochondrial (MAR05999)
   3-methylcrotonyl-CoA + H2O => 3-Hydroxyisovaleryl Coenzyme A  (mitochondria)
   Evidence: PMID 8582058

417. Transport of 3-Hydroxyisovalerylcoa from Mitochondria into the Cytosol (MAR06503)
   3-Hydroxyisovaleryl Coenzyme A [mitochondria] <=> 3-Hydroxyisovaleryl Coenzyme A [cytosol]
   Genes: DBI
   Evidence: PMID 20511713, 11859412, 16908521, 8001684

418. Fatty Acid Beta Oxidation Trans (C18:2->C16:2), Mitochondrial (MAR06452)
   (6Z,9Z)-octadecadienoyl-CoA + CoA + FAD + H2O + NAD+ => acetyl-CoA + FADH2 + H+ + NADH + Trans7,10-Hexadecadienoyl Coenzyme A  (mitochondria)
   Genes: ACADVL and HADHA and HADHB
   Evidence: PMID 20195903, 20490924, 17143551

419. Fatty Acid Beta Oxidation (C16:2->C16:2Oh), Mitochondrial (MAR05192)
   FAD + H2O + Trans7,10-Hexadecadienoyl Coenzyme A => FADH2 + 3-Hydroxy Trans7,10-Hexadecadienoyl Coenzyme A  (mitochondria)
   Genes: ACADVL and HADHA
   Evidence: PMID 21281499

420. Transport of 3-Hydroxy Trans7, 10-Hexadecadienoylcoa from Mitochondria into Cytosol (MAR04616)
   3-Hydroxy Trans7,10-Hexadecadienoyl Coenzyme A [mitochondria] <=> 3-Hydroxy Trans7,10-Hexadecadienoyl Coenzyme A [cytosol]
   Genes: DBI
   Evidence: PMID 20511713, 11859412, 16908521, 8001684

421. Fatty Acid Beta Oxidation Trans (C16:2->C14:2), Mitochondrial (MAR06449)
   CoA + FAD + H2O + NAD+ + Trans7,10-Hexadecadienoyl Coenzyme A => acetyl-CoA + FADH2 + H+ + NADH + Trans5,8Tetradecadienoyl Coenzyme A  (mitochondria)
   Genes: ACADVL and HADHA and HADHB
   Evidence: PMID 20195903, 20490924, 17143551

422. Fatty Acid Beta Oxidation (C14:2->C14:2Oh), Mitochondrial (MAR05176)
   FAD + H2O + Trans5,8Tetradecadienoyl Coenzyme A => FADH2 + 3-Hydroxy Trans5,8Tetradecadienoyl Coenzyme A  (mitochondria)
   Genes: ACADVL and HADHA
   Evidence: PMID 21281499

423. Transport of 3-Hydroxytetradeca Dienoyl Coenzyme A from Mitochondria into Cytosol (MAR04578)
   3-Hydroxy Trans5,8Tetradecadienoyl Coenzyme A [mitochondria] <=> 3-Hydroxy Trans5,8Tetradecadienoyl Coenzyme A [cytosol]
   Genes: DBI
   Evidence: PMID 20511713, 11859412, 16908521, 8001684

424. Fatty Acid Beta Oxidation Trans (C14:2->C12:2), Mitochondrial (MAR06437)
   CoA + FAD + H2O + NAD+ + Trans5,8Tetradecadienoyl Coenzyme A => acetyl-CoA + FADH2 + H+ + NADH + Trans3,6Dodecadienoyl Coenzyme A  (mitochondria)
   Genes: ACADVL and HADHA and HADHB
   Evidence: PMID 20195903, 20490924, 17143551

425. Isomerization Trans (C12:2), Mitochondrial (MAR06418)
   Trans3,6Dodecadienoyl Coenzyme A => Trans2,6Dodecadienoyl Coenzyme A  (mitochondria)
   Genes: ECI1
   Evidence: PMID 15351645

426. Fatty Acid Beta Oxidation Trans (C12:2->C10:1), Mitochondrial (MAR06407)
   CoA + H2O + NAD+ + Trans2,6Dodecadienoyl Coenzyme A => acetyl-CoA + H+ + NADH + Trans4Decenoyl Coenzyme A  (mitochondria)
   Genes: ECHS1 and HADH and ACAA2
   Evidence: PMID 20195903, 20490924, 17143551

427. Fatty Acid Beta Oxidation Trans (C10:1->C10:2), Mitochondrial (MAR06378)
   FAD + Trans4Decenoyl Coenzyme A => FADH2 + Cis2Trans4Decadienoyl Coenzyme A  (mitochondria)
   Genes: ACADM
   Evidence: PMID 15337167

428. Fatty Acid Beta Oxidation Trans (C10:2->C10:1), Mitochondrial (MAR06390)
   H+ + NADPH + Cis2Trans4Decadienoyl Coenzyme A => NADP+ + trans-3-decenoyl-CoA  (mitochondria)
   Genes: DECR1
   Evidence: PMID 7818482

429. Hydrolysis of Trans7, 10-Hexadecadienoylcoa to 7Z, 10Z-Hexadecadienoic Acid (MAR11736), EC 3.1.2.2
   H2O + Trans7,10-Hexadecadienoyl Coenzyme A => CoA + H+ + 7Z,10Z-Hexadecadienoic Acid  (mitochondria)
   Genes: ACOT7 or ACOT8 or ACOT13 or ACOT2
   Evidence: PMID 11755680

430. Transport of Glutaryl Coenzyme A from Mitochondria into Cytosol (MAR06485)
   glutaryl-CoA [mitochondria] <=> glutaryl-CoA [cytosol]
   Genes: DBI
   Evidence: PMID 20511713, 11859412, 16908521, 8001684

431. Transport of Isovaleryl Coenzyme A from Mitochondria into Cytosol (MAR06593)
   isovaleryl-CoA [mitochondria] => isovaleryl-CoA [cytosol]
   Genes: DBI
   Evidence: PMID 20511713, 11859412, 16908521, 8001684

432. Uptake of Vaccenic Acid (MAR06604)
   ATP [cytosol] + cis-vaccenic acid [extracellular] + CoA [cytosol] => AMP [cytosol] + PPi [cytosol] + 11-Octadecenoyl Coenzyme A [cytosol]
   Genes: SLC27A5 or SLC27A6 or SLC27A1 or SLC27A2 or SLC27A3 or SLC27A4
   Evidence: PMID 16868315, 17901542, 16357361, 17495600

433. Transport of 3-Hydroxy-Octadecenoyl Carnitine into Extra Cellular Space (MAR06706)
   3-Hydroxy-Octadecenoyl Carnitine [cytosol] => 3-Hydroxy-Octadecenoyl Carnitine [extracellular]
   Evidence: PMID 19720082 Closed in the default model.

434. Activation of Succinate (MAR06846)
   ATP + CoA + succinate => AMP + PPi + succinyl-CoA  (cytosol)
   Evidence: PMID 16103133

435. Transport of Myristoyl Carnitine into Extra Cellular Space (MAR06853)
   tetradecenoylcarnitine(5) [cytosol] => tetradecenoylcarnitine(5) [extracellular]
   Evidence: PMID 19720082 Closed in the default model.

436. Transport of Tetradecenoyl Carnitine into Extra Cellular Space (MAR06857)
   Tetradecenoyl Carnitine [cytosol] => Tetradecenoyl Carnitine [extracellular]
   Evidence: PMID 19720082 Closed in the default model.

437. Acylcoa Hydrolase, Cis, Cis-11, 14-Eicosadienoyl Coenzyme A (MAR09948), EC 3.1.2.2
   (11Z,14Z)-eicosadienoyl-CoA + H2O => CoA + H+ + Cis,Cis-11,14-Eicosadienoic Acid  (cytosol)

438. Acylcoa Hydrolase, Cytosolic (MAR09949), EC 3.1.2.2
   H2O + hexanoyl-CoA => CoA + H+ + Hexanoate (N-C6:0)  (cytosol) Closed in the default model.

439. Hydrolysis of Tetradecadienoyl Coenzyme A to Cis-5, 8-Tetradecadienoic Acid (MAR09950), EC 3.1.2.2
   H2O + Tetradecadienoyl Coenzyme A => CoA + H+ + Cia-5,8, Tetradecadienoic Acid  (cytosol) Closed in the default model.

440. Hydrolysis of Fatty Acyl Coenzyme A (14:1) (MAR11294)
   H2O + Tetradecenoyl Coenzyme A (N-C14:1) => (9E)-tetradecenoic acid + CoA + H+  (cytosol)
   Genes: ACOT1 Closed in the default model.

441. Formation of Hexanoic Acid (MAR11544)
   H2O + hexanoyl-CoA => CoA + H+ + hexanoic acid  (cytosol)
   Evidence: PMID 8371066 Closed in the default model.

442. Formation of 5-Hydroxy-Hexanoate (MAR11545)
   H+ + hexanoic acid + NADPH + O2 => H2O + NADP+ + 5-Hydroxyhexanoic Acid  (cytosol)
   Evidence: PMID 8371066 Closed in the default model.

443. Formation of 7-Hydroxy-Octanoate (MAR11548)
   H+ + NADPH + O2 + octanoic acid => H2O + NADP+ + 7-Hydroxy-Octanoate  (cytosol)
   Evidence: PMID 8799296, 2094705 Closed in the default model.

444. Formation of Ethylmalonyl Coa (MAR11551)
   butyryl-CoA + CO2 => H+ + Ethylmalonyl Coenzyme A  (cytosol)
   Evidence: PMID 500826, 8283379, 22133302, 8725270 Closed in the default model.

445. Formation of Ethylmalonic Acid (MAR11552)
   H2O + Ethylmalonyl Coenzyme A => CoA + H+ + Ethylmalonic Acid  (cytosol)
   Evidence: PMID 500826, 8283379, 22133302, 8725270 Closed in the default model.

446. Formation of Methyl-Succinyl Coa (MAR11558), EC 1.1.1.27
   Ethylmalonyl Coenzyme A => Methyl-Succinyl Coenzyme A  (cytosol)
   Evidence: PMID 8799296, 2094705 Closed in the default model.

447. Formation of Methyl-Succinate (MAR11559)
   H2O + Methyl-Succinyl Coenzyme A => CoA + H+ + Methyl-Succinate  (cytosol)
   Evidence: PMID 8799296, 2094705 Closed in the default model.

448. Dehydrogenation of Heptadecanoyl Coa (MAR11744), EC 1.3.8.8
   FAD + heptadecanoyl-CoA => FADH2 + Trans-Delta-2-Heptadecanoyl Coenzyme A  (mitochondria)
   Genes: ACADL

449. Hydrolysis of Heptadecenoyl Coa (MAR11745), EC 3.1.2.2
   H2O + Trans-Delta-2-Heptadecanoyl Coenzyme A => CoA + H+ + Trans-Delta-2-Heptadecanoic Acid  (mitochondria)
   Genes: ACOT7 or ACOT8 or ACOT13 or ACOT2
   Evidence: PMID 11755680

450. Hydrolysis of Trans, Cis, Cis-2, 11, 14-Eicosatrienoyl Coenzyme A to Trans, Cis, Cis-2, 11, 14-Eicosatrienoic Acid (MAR11749), EC 3.1.2.2
   H2O + trans,cis,cis-2,11,14-eicosatrienoyl-CoA => CoA + H+ + Trans,Cis,Cis-2,11,14-Eicosatrienoic Acid  (cytosol)
   Genes: ACOT7 or ACOT13 or ACOT11 or ACOT1
   Evidence: PMID 11755680 Closed in the default model.

451. Electron Transfer Flavoprotein (MAR00562)
   FADH2 + Electron Transfer Flavoprotein Oxidized => FAD + Electron Transfer Flavoprotein Reduced  (mitochondria)
   Genes: ETFB and ETFA
   Evidence: PMID 3170610, 7601336

452. Electron Transfer Flavoprotein-Ubiquinone Oxidoreductase (MAR00563), EC 1.5.5.1
   ubiquinone + Electron Transfer Flavoprotein Reduced => ubiquinol + Electron Transfer Flavoprotein Oxidized  (mitochondria)
   Genes: ETFDH
   Evidence: PMID 10444348, 12049629

453. Peroxisomal Acyl Coenzyme A Thioesterase (MAR01675)
   H2O + phytanoyl-CoA => CoA + H+ + Phytanate  (peroxisome)
   Genes: ACOT2
   Evidence: PMID 10944470

454. Fatty Acid Activation (C16Br), Peroxisomal (MAR05323)
   ATP + CoA + Phytanate => AMP + phytanoyl-CoA + PPi  (peroxisome)
   Genes: SLC27A2
   Evidence: PMID 11591435

Boundary reactions, extracellular, both ways: Cis,Cis-11,14-Eicosadienoic Acid.